One subsystem of Core_model_1_0_0_alpha (Subasree514/Flux_Simulations), a genome-scale metabolic model of an organism or community that the file does not name: 3 reactions.

reaction | equation | compartment | EC | gene rule | PMID
CHORISMATEMUT-RXN:Chorismate mutase | Chorismate → Prephenate | plastid | 5.4.99.5 | - | -
PREPHENATEDEHYDROG-RXN:Prephenate dehydrogenase | Prephenate + NAD → NADH + CARBON-DIOXIDE + P-HYDROXY-PHENYLPYRUVATE | plastid | 1.3.1.12 | - | -
TYROSINE-AMINOTRANSFERASE-RXN:Aromatic amino acid transferase | P-HYDROXY-PHENYLPYRUVATE + L-Glutamate ⇌ 2-KETOGLUTARATE + L-Tyrosine | plastid | 2.6.1.57 | - | -

Subsystem: L-tyrosine biosynthesis I